One subsystem of Pseudomonas putida KT2440 merged with RP_model_1_4 (brsynth/rptools), a genome-scale metabolic model of Pseudomonas putida KT2440: 6 reactions and 7 genes.

1. R6A6C62B1, EC 2.4.1.227
   N-acetylmuramoyl-L-alanyl-D-glutamyl-meso-2,6-diaminopimelyl-D-alanyl-D-alanine-diphosphoundecaprenol + UDP-N-acetyl-alpha-D-glucosamine → H(+) + UDP + N-acetylmuramoyl-L-alanyl-D-glutamyl-meso-2,6-diaminopimelyl-D-alanyl-D-alanine-diphosphoundecaprenyl-N-acetylglucosamine  (cytoplasm)
   Genes: MURG_PSEPK

2. R802C2BCE, EC 2.5.1.7
   UDP-N-acetyl-alpha-D-glucosamine + phosphoenolpyruvate → UDP-N-acetyl-3-O-(1-carboxyvinyl)-alpha-D-glucosamine + phosphate  (cytoplasm)
   Genes: MURA_PSEPK

3. R30601BA8, EC 1.3.1.98
   H(+) + UDP-N-acetyl-3-O-(1-carboxyvinyl)-alpha-D-glucosamine + NADPH → NADP(+) + UDP-N-acetyl-alpha-D-muramate  (cytoplasm)
   Genes: MURB_PSEPK

4. R9E6DCA3A, EC 6.3.2.8
   ATP + L-alanine + UDP-N-acetyl-alpha-D-muramate → H(+) + UDP-N-acetyl-alpha-D-muramoyl-L-alanine + ADP + phosphate  (cytoplasm)
   Genes: MURC_PSEPK

5. RF4DBBC5B, EC 6.3.2.9
   UDP-N-acetyl-alpha-D-muramoyl-L-alanine + ATP + D-glutamate → H(+) + ADP + phosphate + UDP-N-acetyl-alpha-D-muramoyl-L-alanyl-D-glutamate  (cytoplasm)
   Genes: MURD_PSEPK

6. RBEF6EB74, EC 6.3.2.4
   2 D-alanine + ATP ⇌ H(+) + D-alanyl-D-alanine + ADP + phosphate  (cytoplasm)
   Genes: DDLA_PSEPK or DDLB_PSEPK

Genes: MURB_PSEPK, MURG_PSEPK, MURA_PSEPK, MURC_PSEPK, DDLA_PSEPK, DDLB_PSEPK, MURD_PSEPK

Subsystem: kegg:Peptidoglycan biosynthesis